2702.98 (emmamglass/bacterialvaginosis_interactions): Pantothenate and CoA biosynthesis
Organism: Gardnerella vaginalis
9 reactions and 7 genes.
The model file names no subsystems; reactions are grouped by the subsystem or pathway that their identifiers have in BiGG, VMH, KEGG or MetaCyc, so a group may be only a fragment of its pathway.
Gene identifiers with a prefix, such as gvh:HMPREF9231_0649, appear to be sequence matches in KEGG and can belong to other species.

- Pantetheine + ATP ⇌ Phosphopantetheine + ADP + H+ in the cytosol. ATP:pantothenate 4'-phosphotransferase (EC 2.7.1.33, 2.7.1.34), encoded by gvh:HMPREF9231_0649.
- Phosphopantetheine + ATP → PPi + Dephospho-CoA in the cytosol. Pantetheine-Phosphate Adenylyltransferase (EC 2.7.7.3), encoded by gvh:HMPREF9231_0402.
- Dephospho-CoA + ATP → CoA + ADP + H+ in the cytosol. Dephospho-Coa Kinase (EC 2.7.1.24), encoded by gvg:HMPREF0421_20978 or gvh:HMPREF9231_0594.
- N-Pantothenoylcysteine + ATP ⇌ (R)-4'-Phosphopantothenoyl-L-cysteine + ADP + H+ in the cytosol. ATP:pantothenate 4'-phosphotransferase (EC 2.7.1.33), encoded by gvh:HMPREF9231_0649.
- Pantoate + NADP ⇌ 2-Dehydropantoate + NADPH + H+ in the cytosol. (R)-Pantoate:NADP+ 2-oxidoreductase (EC 1.1.1.169), encoded by gvh:HMPREF9231_0081.
- 2 Pyruvate + H+ → ALCTT + CO2 in the cytosol. Acetolactate Synthase (EC 2.2.1.6), encoded by gvg:HMPREF0421_20896.
- apo-ACP + CoA ⇌ Adenosine 3-5-bisphosphate + ACP in the cytosol. CoA:apo-[acyl-carrier-protein] pantetheinephosphotransferase (EC 2.7.8.-, 2.7.8.7), encoded by gvh:HMPREF9231_0309.
- H2O + Pantetheine ⇌ PAN + Cysteamine in the cytosol. (R)-pantetheine amidohydrolase (EC 3.5.1.92), no gene assigned.
- PAN + ATP ⇌ 4-phosphopantothenate + ADP + H+ in the cytosol. ATP:pantothenate 4'-phosphotransferase (EC 2.7.1.33), encoded by gvh:HMPREF9231_0649.